Cysteine and methionine metabolism in Grimontia hollisae
Subsystem of KBase model GCF_001558255.1, a genome-scale metabolic model of Grimontia hollisae. It holds 18 reactions and 15 genes.
The model file names no subsystems; reactions are grouped by the subsystem or pathway that their identifiers have in BiGG, VMH, KEGG or MetaCyc, so a group may be only a fragment of its pathway.

reaction | equation | compartment | EC | gene rule | PMID
rxn00423_c0: acetyl-CoA:L-serine O-acetyltransferase | Acetyl-CoA + L-Serine → CoA + O-Acetyl-L-serine | cytosol | 2.3.1.30 | priA | -
rxn00649_c0: O3-acetyl-L-serine:hydrogen-sulfide 2-amino-2-carboxyethyltransferase | H2S + O-Acetyl-L-serine → Acetate + L-Cysteine | cytosol | 2.5.1.47, 2.5.1.65 | AL542_RS05645 or pta | -
rxn02302_c0: O-Acetyl-L-homoserine succinate-lyase (adding cysteine) | L-Cysteine + O-Acetyl-L-homoserine ⇌ Acetate + H+ + Cystathionine | cytosol | 2.5.1.48 | dam | -
rxn00566_c0: L-Cysteine hydrogen-sulfide-lyase (deaminating; pyruvate-forming) | H2O + L-Cysteine → NH3 + Pyruvate + H+ + H2S | cytosol | 4.1.99.1, 4.4.1.1, 4.4.1.28 | AL542_RS03080 | -
rxn05957_c0: O4-succinyl-L-homoserine:hydrogen sulfide S-(3-amino-3-carboxypropyl)transferase | H2S + O-Succinyl-L-homoserine → Succinate + Homocysteine | cytosol | 2.5.1.-, 2.5.1.48 | ptsP | -
rxn00452_c0: S-Adenosyl-L-methionine:L-homocysteine S-methyltransferase | S-Adenosyl-L-methionine + Homocysteine ⇌ S-Adenosyl-homocysteine + L-Methionine + H+ | cytosol | 2.1.1.10 | AL542_RS03260 | -
rxn00143_c0: S-Adenosyl-L-homocysteine homocysteinylribohydrolase | H2O + S-Adenosyl-homocysteine ⇌ Adenine + S-Ribosylhomocysteine | cytosol | 3.2.2.9 | AL542_RS12255 | -
rxn01021_c0: Methylthioadenosine methylthioribohydrolase | H2O + 5-Methylthioadenosine ⇌ Adenine + 5-Methylthio-D-ribose | cytosol | 3.2.2.16, 3.2.2.9 | AL542_RS12255 | -
rxn03052_c0: 5-Methyltetrahydropteroyltri-L-glutamate:L-homocysteine S-methyltransferase | Homocysteine + 5-Methyltetrahydropteroyltri-L-glutamate ⇌ L-Methionine + Tetrahydropteroyltri-L-glutamate | cytosol | 2.1.1.14 | AL542_RS18000 | -
rxn00126_c0: ATP:L-methionine S-adenosyltransferase | H2O + ATP + L-Methionine → Phosphate + PPi + S-Adenosyl-L-methionine + H+ | cytosol | 2.5.1.6 | rseB | -
rxn00127_c0: S-adenosyl-L-methionine carboxy-lyase [(5-deoxy-5-adenosyl)(3-aminopropyl)methylsulfonium-forming] | S-Adenosyl-L-methionine + H+ → CO2 + S-Adenosylmethioninamine | cytosol | 4.1.1.50 | AL542_RS04055 | -
rxn01406_c0: S-Adenosylmethioninamine:putrescine 3-aminopropyltransferase | Putrescine + S-Adenosylmethioninamine → H+ + 5-Methylthioadenosine + Spermidine | cytosol | 2.5.1.16 | AL542_RS04050 | -
rxn06077_c0: L-methionine:oxidized-thioredoxin S-oxidoreductase | H2O + L-Methionine + trdox ⇌ L-Methionine S-oxide + trdrd | cytosol | 1.8.4.13, 1.8.4.14 | AL542_RS11560 | -
rxn06078_c0: O-acetyl-L-homoserine acetate-lyase (L-homocysteine forming) | H2S2O3 + O-Acetyl-L-homoserine + trdrd → Acetate + H+ + Sulfite + Homocysteine + trdox | cytosol | - | ptsP | -
rxn00693_c0: 5-Methyltetrahydrofolate:L-homocysteine S-methyltransferase | Homocysteine + 5-Methyltetrahydrofolate ⇌ L-Methionine + Tetrahydrofolate | cytosol | 2.1.1.13 | AL542_RS07970 | -
rxn00952_c0: O-acetyl-L-homoserine:hydrogen sulfide S-(3-amino-3-carboxypropyl)transferase | H2S + O-Acetyl-L-homoserine → Acetate + Homocysteine | cytosol | 2.5.1.49, 4.2.99.10 | ptsP | -
rxn01304_c0: Succinyl-CoA:L-homoserine O-succinyltransferase | Succinyl-CoA + L-Homoserine → CoA + O-Succinyl-L-homoserine | cytosol | 2.3.1.46 | AL542_RS07980 | -
rxn00740_c0: O-Succinyl-L-homoserine succinate-lyase (deaminating; 2-oxobutanoate-forming) | H2O + O-Succinyl-L-homoserine → NH3 + Succinate + H+ + 2-Oxobutyrate | cytosol | 2.5.1.48, 4.3.1.- | dam | -